A KEGG organism pathway
Organism: Rhodococcus sp. AH-ZY2 (Prokaryotes > Bacteria > Actinomycetota > Rhodococcus)
Genes are placed on KEGG's reference pathway by orthology. The organism may not use every step.

Reactions:
- Trinitrotoluene => 4-Hydroxylamino-2,6-dinitrotoluene. Trinitrotoluene + 2 NADPH + 2 H+ <=> 4-Hydroxylamino-2,6-dinitrotoluene + 2 NADP+ + H2O (R08014, EC 1.-.-.-). Catalysed by N-ethylmaleimide reductase: QNA09_09470.
- Trinitrotoluene => 4-Hydroxylamino-2,6-dinitrotoluene. Trinitrotoluene + 2 NADH + 2 H+ <=> 4-Hydroxylamino-2,6-dinitrotoluene + 2 NAD+ + H2O (R08017, EC 1.-.-.-). Catalysed by N-ethylmaleimide reductase: QNA09_09470.
- Trinitrotoluene => 2-Hydroxylamino-4,6-dinitrotoluene. Trinitrotoluene + 2 NADH + 2 H+ <=> 2-Hydroxylamino-4,6-dinitrotoluene + 2 NAD+ + H2O (R08042, EC 1.-.-.-). Catalysed by N-ethylmaleimide reductase: QNA09_09470.

This pathway is Nitrotoluene degradation - Rhodococcus sp. AH-ZY2.
KEGG pathway rhoy00633
Class: Metabolism > Xenobiotics biodegradation and metabolism
